One subsystem of Path2Models BMID000000140424, a genome-scale metabolic model of Synechococcus sp. (strain JA-2-3B'a(2-13)): 11 reactions and 8 genes.
The model assigns no subsystems; reactions are grouped by the KEGG pathway of their KEGG reaction, so a group may be only a fragment of its pathway. Arrows are two-way because the pipeline did not curate directions.

reaction | equation | compartment | EC | gene rule | PMID
sn-Glycero-3-phosphoethanolamine glycerophosphohydrolase | H2O + sn-glycero-3-phosphoethanolamine zwitterion <-> H(+) + ethanolamine + sn-glycerol 3-phosphate(2-) | intracellular | 3.1.4.2, 3.1.4.46 | CYB_2183 | -
acyl-CoA:sn-glycerol-3-phosphate 1-O-acyltransferase | CoA + 1-acyl-sn-glycerol 3-phosphate <-> acyl-CoA + sn-glycerol 3-phosphate(2-) | intracellular | 2.3.1.15 | CYB_0321 or CYB_2341 | -
acyl-CoA:1-acyl-sn-glycerol-3-phosphate 2-O-acyltransferase | a 1,2-diacylglycerol-3-phosphate + CoA <-> 1-acyl-sn-glycerol 3-phosphate + acyl-CoA | intracellular | 2.3.1.51 | CYB_1706 | -
sn-Glycerol-3-phosphate:NAD+ 2-oxidoreductase | H(+) + NADH(2-) + glycerone phosphate <-> sn-glycerol 3-phosphate(2-) + NAD(+) | intracellular | 1.1.1.261, 1.1.1.8, 1.1.1.94 | CYB_0350 | -
sn-Glycerol-3-phosphate:NADP+ 2-oxidoreductase | H(+) + NADPH + glycerone phosphate <-> NADP(+) + sn-glycerol 3-phosphate(2-) | intracellular | 1.1.1.261, 1.1.1.94 | CYB_0350 | -
sn-Glycero-3-phosphocholine glycerophosphohydrolase | H2O + L-alpha-glycerophosphocholine <-> H(+) + sn-glycerol 3-phosphate(2-) + choline | intracellular | 3.1.4.2, 3.1.4.46 | CYB_2183 | -
CDP-diacylglycerol:sn-glycerol-3-phosphate 3-phosphatidyltransferase | H(+) + CMP + 3-(3-sn-phosphatidyl)-sn-glycerol 1-phosphate <-> a CDP-diacylglycerol + sn-glycerol 3-phosphate(2-) | intracellular | 2.7.8.5 | CYB_0492 | -
CTP:phosphatidate cytidyltransferase | H(+) + diphosphate(3-) + a CDP-diacylglycerol <-> H(+) + a 1,2-diacylglycerol-3-phosphate + CTP(3-) | intracellular | 2.7.7.41 | CYB_0300 | -
ATP:1,2-diacylglycerol 3-phosphotransferase | H(+) + a 1,2-diacylglycerol-3-phosphate + ADP <-> ATP + 1,2-diacyl-sn-glycerol | intracellular | 2.7.1.107 | CYB_1901 | -
1,2-diacyl-sn-glycerol 3-phosphate phosphohydrolase | 1,2-diacyl-sn-glycerol + phosphate <-> a 1,2-diacylglycerol-3-phosphate + H2O | intracellular | 3.1.3.4, 3.1.3.81 | CYB_1901 | -
CTP:1,2-diacyl-sn-glycerol 3-phosphotransferase | H(+) + a 1,2-diacylglycerol-3-phosphate + CDP <-> 1,2-diacyl-sn-glycerol + CTP(3-) | intracellular | 2.7.1.174 | CYB_1901 | -

Genes: CYB_1706, CYB_0321, CYB_2341, CYB_1901, CYB_2183, CYB_0350, CYB_0300, CYB_0492

Subsystem: Glycerophospholipid metabolism